Cardiolipin Biosynthesis CL(18:1(9Z)/18:1(9Z)/18:3(6Z,9Z,12Z)/20:0) (SMP0084777, PW085795)

Organism: Caenorhabditis elegans
Category: Metabolite Pathway / Metabolic

Description
Cardiolipin (CL) is an important component of the inner mitochondrial membrane where it constitutes about 20% of the total lipid composition. It is essential for the optimal function of numerous enzymes that are involved in mitochondrial energy metabolism (Wikipedia). Cardiolipin biosynthesis occurs mainly in the mitochondria, but there also exists an alternative synthesis route for CDP-diacylglycerol that takes place in the endoplasmic reticulum. This second route may supplement this pathway. All membrane-localized enzymes are coloured dark green in the image. First, dihydroxyacetone phosphate (or glycerone phosphate) from glycolysis is used by the cytosolic enzyme glycerol-3-phosphate dehydrogenase [NAD(+)] to synthesize sn-glycerol 3-phosphate. Second, the mitochondrial outer membrane enzyme glycerol-3-phosphate acyltransferase esterifies an acyl-group to the sn-1 position of sn-glycerol 3-phosphate to form 1-acyl-sn-glycerol 3-phosphate (lysophosphatidic acid or LPA). Third, the enzyme 1-acyl-sn-glycerol-3-phosphate acyltransferase converts LPA into phosphatidic acid (PA or 1,2-diacyl-sn-glycerol 3-phosphate) by esterifying an acyl-group to the sn-2 position of the glycerol backbone. PA is then transferred to the inner mitochondrial membrane to continue cardiolipin synthesis. Fourth, magnesium-dependent phosphatidate cytidylyltransferase catalyzes the conversion of PA into CDP-diacylglycerol. Fifth, CDP-diacylglycerol--glycerol-3-phosphate 3-phosphatidyltransferase synthesizes phosphatidylglycerophosphate (PGP). Sixth, phosphatidylglycerophosphatase and protein-tyrosine phosphatase dephosphorylates PGP to form phosphatidylglycerol (PG). Last, cardiolipin synthase catalyzes the synthesis of cardiolipin by transferring a phosphatidyl group from a second CDP-diacylglycerol to PG.

Proteins
Probable glycerol-3-phosphate dehydrogenase 2 (gpdh-2, P34517); Probable cardiolipin synthase (CMP-forming) (crls-1, O01916); Uncharacterized protein (F13D11.3, Q19388); CDP-diacylglycerol--glycerol-3-phosphate 3-phosphatidyltransferase (pgs-1, Q9BL79); Phosphatidate cytidylyltransferase (cdgs-1, P53439); Putative 1-acyl-sn-glycerol-3-phosphate acyltransferase acl-1 (acl-1, Q93841); Probable glycerol-3-phosphate acyltransferase, mitochondrial (acl-6, Q22949)

Metabolites
CDP-DG(18:1(9Z)/18:1(9Z)); CDP-DG(18:3(6Z,9Z,12Z)/20:0); CL(18:1(9Z)/18:1(9Z)/18:3(6Z,9Z,12Z)/20:0); Coenzyme A; Cytidine monophosphate; Cytidine triphosphate; Dihydroxyacetone phosphate; Glycerol 3-phosphate; Hydrogen Ion; LPA(18:1(9Z)/0:0); NAD; NADH; Oleoyl-CoA; PA(18:1(9Z)/18:1(9Z)); PG(18:1(9Z)/18:1(9Z)); PGP(18:1(9Z)/18:1(9Z)); Phosphate; Pyrophosphate; Water

Steps
1. NADH + Dihydroxyacetone phosphate + Hydrogen Ion => NAD + Glycerol 3-phosphate; enzyme: Glycerol-3-phosphate dehydrogenase [NAD(+)], cytoplasmic (gpdh-2)
2. Oleoyl-CoA + Glycerol 3-phosphate => Coenzyme A + LPA(18:1(9Z)/0:0); enzyme: Probable glycerol-3-phosphate acyltransferase, mitochondrial (acl-6)
3. LPA(18:1(9Z)/0:0) + Oleoyl-CoA => Coenzyme A + PA(18:1(9Z)/18:1(9Z)); enzyme: Putative 1-acyl-sn-glycerol-3-phosphate acyltransferase acl-1 (acl-1)
4. Transport: PA(18:1(9Z)/18:1(9Z)) [Mitochondrial Outer Membrane] => PA(18:1(9Z)/18:1(9Z)) [Mitochondrial Inner Membrane]
5. Cytidine triphosphate + PA(18:1(9Z)/18:1(9Z)) => CDP-DG(18:1(9Z)/18:1(9Z)) + Pyrophosphate; enzyme: Phosphatidate cytidylyltransferase (cdgs-1); EC 2.7.7.41
6. CDP-DG(18:1(9Z)/18:1(9Z)) + Glycerol 3-phosphate => Cytidine monophosphate + PGP(18:1(9Z)/18:1(9Z)); enzyme: CDP-diacylglycerol--glycerol-3-phosphate 3-phosphatidyltransferase (pgs-1); EC 2.7.8.5
7. Water + PGP(18:1(9Z)/18:1(9Z)) => PG(18:1(9Z)/18:1(9Z)) + Phosphate; enzyme: Uncharacterized protein (F13D11.3)
8. CDP-DG(18:3(6Z,9Z,12Z)/20:0) + PG(18:1(9Z)/18:1(9Z)) => Cytidine monophosphate + CL(18:1(9Z)/18:1(9Z)/18:3(6Z,9Z,12Z)/20:0); enzyme: Probable cardiolipin synthase (CMP-forming) (crls-1)

Linked pathways
Glycolysis via Dihydroxyacetone phosphate

References
PMID 22409430, PMID 28978773, PMID 26121959, PMID 7906398, PMID 9851916, PMID 24449268